EMBL GEMs Streptococcus pyogenes M1 GAS SF370: Lipids
Organism: Streptococcus pyogenes M1 GAS SF370
3 reactions.
The model file names no subsystems; reactions are grouped by the subsystem or pathway that their identifiers have in BiGG, VMH, KEGG or MetaCyc, so a group may be only a fragment of its pathway.

1. Acetyl CoA C acyltransferase  decanoyl CoA (ACACT5r_1), EC 2.3.1.16
   Acetyl-CoA + Decanoyl CoA <=> 3-Oxododecanoyl-CoA + CoA  (cytosol)

2. Acyl CoA dehydrogenase  2 methylbutnoyl CoA (ACOAD20), EC 1.3.99.2
   O2 + 2 2-Methylbutanoyl-CoA => 2 H2O + 2 Trans-2-Methylbut-2-enoyl-CoA  (cytosol)

3. Acyl CoA dehydrogenase  decanoyl CoA (ACOAD4_1), EC 1.1.1, 1.3.99.3
   NAD+ + Decanoyl CoA <=> Trans-Dec-2-enoyl-CoA + H+ + NADH  (cytosol)